A KEGG organism pathway
Organism: Azospirillum sp. B510 (Prokaryotes > Bacteria > Alphaproteobacteria > Azospirillum)
Derived from the reference map by orthology, which does not show that the pathway is active here.
Only part of this genome's gene assignments is listed here.

[Genes]
ligB (AZL_020910): DNA ligase (NAD+) [K01972; EC 6.5.1.2]
dnaE (AZL_d01720): DNA polymerase III subunit alpha [K02337; EC 2.7.7.7]
dnaN (AZL_027260): DNA polymerase III subunit beta [K02338; EC 2.7.7.7]
holC (AZL_019480): DNA polymerase III subunit chi [K02339; EC 2.7.7.7]
holA (AZL_026220): DNA polymerase III subunit delta [K02340; EC 2.7.7.7]
holB (AZL_018170): DNA polymerase III subunit delta' [K02341; EC 2.7.7.7]
dnaQ (AZL_000050): DNA polymerase III subunit epsilon [K02342; EC 2.7.7.7]
AZL_001550: hypothetical protein [K02342; EC 2.7.7.7]
polC (AZL_022630): gram-positive type DNA polymerase III subunit alpha [K02342; EC 2.7.7.7]
dnaQ (AZL_024410): DNA polymerase III subunit epsilon [K02342; EC 2.7.7.7]
dnaX (AZL_025120): DNA polymerase III subunit gamma/tau [K02343; EC 2.7.7.7]
ssb (AZL_014860): single-strand DNA-binding protein [K03111]
mutS (AZL_017120): DNA mismatch repair protein [K03555]
mutL (AZL_019750): DNA mismatch repair protein [K03572]
xseA (AZL_019860): exodeoxyribonuclease VII large subunit [K03601; EC 3.1.11.6]
xseB (AZL_c00970): exodeoxyribonuclease VII small subunit [K03602; EC 3.1.11.6]
pcrA (AZL_019670): DNA helicase II / ATP-dependent DNA helicase PcrA [K03657; EC 5.6.2.4]
recJ (AZL_009490): single-stranded-DNA-specific exonuclease [K07462; EC 3.1.-.-]

The pathway described above: Mismatch repair - Azospirillum sp. B510
KEGG pathway azl03430
Class: Genetic Information Processing > Replication and repair
